A KEGG organism pathway
Organism: Tardiphaga sp. vice154 (Prokaryotes > Bacteria > Alphaproteobacteria > Tardiphaga)
Genes are placed on KEGG's reference pathway by orthology. The organism may not use every step.
Only part of this genome's gene assignments is listed here.

[Genes]
secB (FIU28_01470): preprotein translocase subunit SecB [K03071]
secE (FIU28_16510): preprotein translocase subunit SecE [K03073]
secF (FIU28_15330): preprotein translocase subunit SecF [K03074]
secG (FIU28_12795): preprotein translocase subunit SecG [K03075]
secY (FIU28_16295): preprotein translocase subunit SecY [K03076]
ftsY (FIU28_02000): fused signal recognition particle receptor [K03110]
tatB (FIU28_15385): sec-independent protein translocase protein TatB [K03117]
tatC (FIU28_15380): sec-independent protein translocase protein TatC [K03118]
yajC (FIU28_15340): preprotein translocase subunit YajC [K03210]
yidC (FIU28_23740): (GenBank) membrane protein insertase YidC [K03217]
FIU28_16845: peptidase domain-containing ABC transporter [K11004]

The pathway described above: Bacterial secretion system - Tardiphaga sp. vice154
KEGG pathway tarv03070
Class: Environmental Information Processing > Membrane transport
